HOP92 (SysBioChalmers/EnzymeConstrained_humanModels): Miscellaneous
Organism: Homo sapiens
38 reactions and 35 genes.

- CO2 + H2O -> H+ + HCO3- in the cytosol. HMR_3955 (EC 4.2.1.1), encoded by CA12 or CA2 or CA9 or NAE1 or CA5B or CA13.
- 2 H2O2 -> 2 H2O + O2 in the peroxisome. HMR_3984 (EC 1.11.1.6), encoded by CAT or ABTB2. PMID 12054464, 1657986.
- H2O2 + methanol -> formaldehyde + 2 H2O in the cytosol. HMR_4201 (EC 1.11.1.6, 1.11.1.7), encoded by PRDX6 or CAT. PMID 12054464.
- methanol + NAD+ -> formaldehyde + H+ + NADH in the cytosol. HMR_4202 (EC 1.1.1.244), encoded by ADHFE1 or PTGR3 or ADH5.
- H2O + triphosphate -> H+ + Pi + PPi in the cytosol. HMR_5363 (EC 3.6.1.25), no gene assigned. PMID 11278456.
- CO2 + H2O <-> carbonate in the cytosol. HMR_5406 (EC 4.2.1.1), encoded by CA12 or CA2 or CA9 or NAE1 or CA5B or CA13. PMID 10938543, 11493685, 12713833, 12747791, 14640555, 17259996, 17504134, 17826101, 7011879, 7672338.
- H2O + PPi -> H+ + 2 Pi in the nucleus. HMR_7794, encoded by LHPP or PPA2 or PRUNE1 or PPA1.
- H2O + triphosphate -> H+ + Pi + PPi in the mitochondria. HMR_8617, no gene assigned.
- CO2 + H2O <-> carbonate in the mitochondria. HMR_8751 (EC 4.2.1.1), encoded by CA5B.
- H2O2 + methanol -> formaldehyde + 2 H2O in the lysosome. HMR_8752 (EC 1.11.1.7, 1.11.1.8, 1.11.2.2), encoded by PRDX6.
- H+ + NADPH + ubiquinone -> NADP+ + ubiquinol in the cytosol. Thioredoxin (Ubiquinone 10) Reductase (NADPH) (EC 1.8.1.9), encoded by TXNRD1. PMID 12435734, 8577704, 8999974.
- H+ + NADH + ubiquinone -> NAD+ + ubiquinol in the cytosol. Thioredoxin (Ubiquinone 10) Reductase (NADH) (EC 1.8.1.9), encoded by TXNRD1. PMID 12435734, 8577704, 8999974.
- 2 ferrocytochrome B5 + 2 H+ + O2 + palmitoyl-CoA -> 2 ferricytochrome B5 + 2 H2O + palmitoleoyl-CoA in the cytosol. Steroyl Coenzyme A, Hydrogen-Donor:Oxygen Oxidoreductase Polyunsaturated Fatty Acid Biosynthesis (EC 1.14.19.1), encoded by SCD. PMID 15907797, 17530838, 18286258.
- 2 ferrocytochrome B5 + 2 H+ + O2 + stearoyl-CoA -> 2 ferricytochrome B5 + 2 H2O + oleoyl-CoA in the cytosol. Steroyl Coenzyme A, Hydrogen-Donor:Oxygen Oxidoreductase Polyunsaturated Fatty Acid Biosynthesis (EC 1.14.19.1), encoded by SCD. PMID 15907797, 17530838, 18286258.
- H2O + NAD+ + 3,4-dihydroxymandelaldehyde <-> 2 H+ + NADH + 3,4-dihydroxymandelate in the mitochondria. 3, 4-Dihydroxymandelaldehyde:NAD+ Oxidoreductase Tyrosine Metabolism (EC 1.2.1.5), encoded by ALDH3B1 or ALDH1A3. PMID 10424772, 11958479, 3466164.
- H2O + NADP+ + 3,4-dihydroxymandelaldehyde -> 2 H+ + NADPH + 3,4-dihydroxymandelate in the mitochondria. 3, 4-Dihydroxymandelaldehyde:NADP+ Oxidoreductase Tyrosine Metabolism (EC 1.2.1.5), encoded by ALDH3B1 or ALDH1A3. PMID 11790142, 12604221.
- H2O + NAD+ + 3-methoxy-4-hydroxyphenylacetaldehyde <-> 2 H+ + NADH + homovanillate in the mitochondria. 3-Methoxy-4-Hydroxyphenylacetaldehyde:NAD+ Oxidoreductase Tyrosine Metabolism (EC 1.2.1.5), encoded by ALDH3B1 or ALDH1A3. PMID 17379813, 18621017.
- H2O + NADP+ + 3-methoxy-4-hydroxyphenylacetaldehyde -> 2 H+ + NADPH + homovanillate in the mitochondria. 3-Methoxy-4-Hydroxyphenylacetaldehyde:NADP+ Oxidoreductase Tyrosine Metabolism (EC 1.2.1.5), encoded by ALDH3B1 or ALDH1A3. PMID 1898068.
- H2O + NAD+ + 3-methoxy-4-hydroxyphenylglycolaldehyde <-> 2 H+ + NADH + vanillylmandelate in the mitochondria. 3-Methoxy-4-Hydroxyphenylglycolaldehyde:NAD+ Oxidoreductase Tyrosine Metabolism (EC 1.2.1.5), encoded by ALDH3B1 or ALDH1A3. PMID 17379813, 18621017.
- H2O + NADP+ + 3-methoxy-4-hydroxyphenylglycolaldehyde -> 2 H+ + NADPH + vanillylmandelate in the mitochondria. 3-Methoxy-4-Hydroxyphenylglycolaldehyde:NADP+ Oxidoreductase Tyrosine Metabolism (EC 1.2.1.5), encoded by ALDH3B1 or ALDH1A3. PMID 17379813, 18621017.
- 4 H+ + uroporphyrinogen I <-> 4 CO2 + coproporphyrinogen I in the extracellular. Uroporphyrinogen I Carboxy-Lyase (EC 4.1.1.37), encoded by UROD. PMID 17360334.
- 3 H+ + NADP+ + 3-keto-4-methylzymosterol <-> NADPH + 4alpha-methylzymosterol in the endoplasmic reticulum. Hydroxysteroid (17-Beta) Dehydrogenase 7 (EC 1.1.1.270), encoded by HSD17B7. PMID 10544267, 12732193, 12829805.
- cholesterol + (2E)-hexadecenoyl-CoA -> cholesterol-ester-palmn + CoA in the endoplasmic reticulum. Sterol O-Acyltransferase (EC 2.3.1.26), encoded by SOAT1. PMID 2760547, 7822296, 9242919.
- sn-glycerol-3-phosphate + (2E)-hexadecenoyl-CoA -> 1-acylglycerol-3P-palmn + CoA in the cytosol. Glycerol-3-Phosphate 1-O-Acyltransferase (EC 2.3.1.15), encoded by GPAT3 or GPAT4. PMID 12573444, 17170135, 17389595.
- H2O + GM1 -> galactose + GM2 in the extracellular. D-Galactosyl-N-Acetyl-D-Galactosaminyl- (N-Acetylneuraminyl)-D- Galactosyl-D-Glucosylceramide Galactohydrolase (EC 3.2.1.23), encoded by GLB1. PMID 12133002, 4475632, 5810070.
- butyryl-CoA + ubiquinone -> crotonyl-CoA + ubiquinol in the mitochondria. Acyl-CoA Oxidase (EC 1.3.3.6), encoded by ACOX3 or ACOX1. PMID 17603022, 1774065, 3597357, 6240978, 7876265.
- H2O + 2,3-cyclic-UMP <-> H+ + 3-UMP in the extracellular. 2',3'-Cyclic-Nucleotide 3'-Phosphodiesterase (EC 3.1.4.37), encoded by CNP. PMID 12225906.
- NH4+ <-> H+ + NH3 in the extracellular. HMR_5128, no gene assigned.
- 5-S-glutathionyl-L-dopa [extracellular] <-> 5-S-glutathionyl-L-dopa [boundary]. Exchange of 5-S-Glutathionyl-L-Dopa, no gene assigned.
- Galactosyl Glucosyl Ceramide [extracellular] <-> Galactosyl Glucosyl Ceramide [boundary]. Exchange of Galactosyl Glucosyl Ceramide, no gene assigned.
- GA1 [extracellular] <-> GA1 [boundary]. Exchange of Gibberellin A1, no gene assigned.
- Ganglioside Gm1 [extracellular] <-> Ganglioside Gm1 [boundary]. Exchange of Ganglioside Gm1, no gene assigned.
- GM1b [extracellular] <-> GM1b [boundary]. Exchange of Gm1B, no gene assigned.
- GD1b [extracellular] <-> GD1b [boundary]. Exchange of Gd1B, no gene assigned.
- GT1b [extracellular] <-> GT1b [boundary]. Exchange of Gt1B, no gene assigned.
- dADP + H2O + oxidized thioredoxin -> ADP + thioredoxin in the mitochondria. 2-Deoxyuridine 5-Diphosphate:Oxidized-Thioredoxin 2-Oxidoreductase (EC 1.17.4.1), encoded by (RRM2B and TXN2 and RRM1 and RRM2) or (RRM2B and TXN and RRM1 and RRM2). PMID 5553404, 5671058.
- NADP+ + thioredoxin -> H+ + NADPH + oxidized thioredoxin in the mitochondria. NADPH:Oxidized-Thioredoxin Oxidoreductase (EC 1.8.1.9), encoded by TXNRD2 or TXNRD1. PMID 5553404, 5671058.
- dGDP + H2O + oxidized thioredoxin -> GDP + thioredoxin in the mitochondria. 2-Deoxyuridine 5-Diphosphate:Oxidized-Thioredoxin 2-Oxidoreductase (EC 1.17.4.1), encoded by (RRM2B and TXN2 and RRM1 and RRM2) or (RRM2B and TXN and RRM1 and RRM2). PMID 5553404, 5671058.